fatty acid salvage in an organism or community that the file does not name
Subsystem of filtered-Reactions.tbl (DriesClose/Validation-PaRMMoSaHN), a genome-scale metabolic model of an organism or community that the file does not name. It holds 19 reactions and 2 genes.

1. Succinyl-CoA:acetyl-CoA C-acyltransferase, EC 2.3.1.9, 2.3.1.16
   CoA + 3-Oxoadipyl-CoA -> Acetyl-CoA + Succinyl-CoA  (cytosol)
   Genes: MAHDIM_08525 or MAHDIM_10125

2. acetyl-CoA:propanoyl-CoA 2-C-acetyltransferase, EC 2.3.1.9, 2.3.1.16
   Acetyl-CoA + Propionyl-CoA <-> CoA + 2-Methylacetoacetyl-CoA  (cytosol)
   Genes: MAHDIM_08525 or MAHDIM_10125

3. butanoyl-CoA:acetyl-CoA C-butanoyltransferase, EC 2.3.1.9, 2.3.1.16
   Acetyl-CoA + Butyryl-CoA <-> CoA + 3-Oxohexanoyl-CoA  (cytosol)
   Genes: MAHDIM_08525 or MAHDIM_10125

4. Octanoyl-CoA:acetyl-CoA C-acyltransferase, EC 2.3.1.9, 2.3.1.16
   Acetyl-CoA + Octanoyl-CoA <-> CoA + 3-Oxodecanoyl-CoA  (cytosol)
   Genes: MAHDIM_08525 or MAHDIM_10125

5. myristoyl-CoA:acetylCoA C-myristoyltransferase, EC 2.3.1.9, 2.3.1.16
   Acetyl-CoA + Myristoyl-CoA <-> CoA + 3-Oxopalmitoyl-CoA  (cytosol)
   Genes: MAHDIM_08525 or MAHDIM_10125

6. Decanoyl-CoA:acetyl-CoA C-acyltransferase, EC 2.3.1.9, 2.3.1.16
   Acetyl-CoA + Decanoyl-CoA <-> CoA + 3-Oxododecanoyl-CoA  (cytosol)
   Genes: MAHDIM_08525 or MAHDIM_10125

7. Hexanoyl-CoA:acetyl-CoA C-acyltransferase, EC 2.3.1.9, 2.3.1.16
   Acetyl-CoA + Hexanoyl-CoA <-> CoA + 3-Oxooctanoyl-CoA  (cytosol)
   Genes: MAHDIM_08525 or MAHDIM_10125

8. rxn03796, EC 2.3.1.9, 2.3.1.16
   CoA + Benzoyl acetyl-CoA <-> H+ + Acetyl-CoA + Benzoyl-CoA  (cytosol)
   Genes: MAHDIM_08525 or MAHDIM_10125

9. Acyl-CoA:acetyl-CoA C-acyltransferase, EC 2.3.1.9, 2.3.1.16
   Acetyl-CoA + Acyl-CoA <-> CoA + 3-Oxoacyl-CoA  (cytosol)
   Genes: MAHDIM_08525 or MAHDIM_10125

10. Lauroyl-CoA:acetyl-CoA C-acyltransferase, EC 2.3.1.9, 2.3.1.16
   Acetyl-CoA + Lauroyl-CoA <-> CoA + 3-Oxotetradecanoyl-CoA  (cytosol)
   Genes: MAHDIM_08525 or MAHDIM_10125

11. rxn07681, EC 2.3.1.9, 2.3.1.16
   Acetyl-CoA + OPC6-CoA <-> CoA + 3-Oxo-OPC8-CoA  (cytosol)
   Genes: MAHDIM_08525 or MAHDIM_10125

12. rxn07685, EC 2.3.1.9, 2.3.1.16
   Acetyl-CoA + OPC4-CoA <-> CoA + 3-Oxo-OPC6-CoA  (cytosol)
   Genes: MAHDIM_08525 or MAHDIM_10125

13. rxn07689, EC 2.3.1.9, 2.3.1.16
   Acetyl-CoA + (+)-7-Isojasmonic acid CoA <-> CoA + 3-Oxo-OPC4-CoA  (cytosol)
   Genes: MAHDIM_08525 or MAHDIM_10125

14. rxn07727, EC 2.3.1.9, 2.3.1.16
   Acetyl-CoA + (4Z,7Z,10Z,13Z,16Z,19Z)-Docosahexaenoyl-CoA <-> CoA + (6Z,9Z,12Z,15Z,18Z,21Z)-3-Oxotetracosahexa-6,9,12,15,18,21-enoyl-CoA  (cytosol)
   Genes: MAHDIM_08525 or MAHDIM_10125

15. rxn07743, EC 2.3.1.9, 2.3.1.16
   Acetyl-CoA + (4Z,7Z,10Z,13Z,16Z)-Docosapentaenoyl-CoA <-> CoA + (6Z,9Z,12Z,15Z,18Z)-3-Oxotetracosapenta-6,9,12,15,18-enoyl-CoA  (cytosol)
   Genes: MAHDIM_08525 or MAHDIM_10125

16. 7-methyl-3-oxo-6-octenoyl-CoA:acetyl-CoA C-acyltransferase, EC 2.3.1.9, 2.3.1.16
   CoA + 7-Methyl-3-oxo-6-octenoyl-CoA <-> Acetyl-CoA + 5-Methylhex-4-enoyl-CoA  (cytosol)
   Genes: MAHDIM_08525 or MAHDIM_10125

17. 3-methylcrotonyl-CoA:acetyl-CoA C-acyltransferase, EC 2.3.1.9, 2.3.1.16
   CoA + 5-Methyl-3-oxo-4-hexenoyl-CoA <-> H+ + Acetyl-CoA + Dimethylacryloyl-CoA  (cytosol)
   Genes: MAHDIM_08525 or MAHDIM_10125

18. acetyl-CoA C-acyltransferase, putative / 3-ketoacyl-CoA thiolase, putative, EC 2.3.1.9, 2.3.1.16
   CoA + 3alpha,7alpha-Dihydroxy-5beta-24-oxocholestanoyl-CoA -> Propionyl-CoA + Chenodeoxyglycocholoyl-CoA  (cytosol)
   Genes: MAHDIM_08525 or MAHDIM_10125

19. 3-ketoacyl-CoA thiolase, EC 2.3.1.9, 2.3.1.16
   CoA + 3-Oxostearoyl-CoA -> H+ + Acetyl-CoA + Palmitoyl-CoA  (cytosol)
   Genes: MAHDIM_08525 or MAHDIM_10125

Genes: MAHDIM_08525, MAHDIM_10125